Oxidative phosphorylation in an organism or community that the file does not name (part 4 of 5)
Subsystem of Recon (CompBtBs/COBRAxy), a genome-scale metabolic model of an organism or community that the file does not name. It holds 10 reactions and 101 genes.

(continued) (G_4905__46__1 [NSF] and G_10476__46__1 [ATP5PD] and G_521__46__1 [ATP5ME] and G_518__46__3 [ATP5MC3] and G_515__46__1 [ATP5PB] and G_10632__46__1 [ATP5MG] and G_9551__46__3 [ATP5MF] and G_522__46__5 [ATP5PF]) or (G_10632__46__1 [ATP5MG] and G_4905__46__1 [NSF] and G_10476__46__1 [ATP5PD] and G_9551__46__3 [ATP5MF] and G_515__46__1 [ATP5PB] and G_522__46__5 [ATP5PF] and G_518__46__3 [ATP5MC3] and G_521__46__1 [ATP5ME]) or (G_10632__46__1 [ATP5MG] and G_517__46__2 [ATP5MC2] and G_4905__46__1 [NSF] and G_10476__46__1 [ATP5PD] and G_515__46__1 [ATP5PB] and G_9551__46__3 [ATP5MF] and G_522__46__5 [ATP5PF] and G_521__46__1 [ATP5ME]) or (G_10632__46__1 [ATP5MG] and G_4905__46__1 [NSF] and G_10476__46__1 [ATP5PD] and G_515__46__1 [ATP5PB] and G_9551__46__3 [ATP5MF] and G_522__46__5 [ATP5PF] and G_518__46__3 [ATP5MC3] and G_521__46__1 [ATP5ME]) or (G_10632__46__1 [ATP5MG] and G_4905__46__1 [NSF] and G_10476__46__1 [ATP5PD] and G_522__46__5 [ATP5PF] and G_9551__46__3 [ATP5MF] and G_518__46__3 [ATP5MC3] and G_521__46__1 [ATP5ME] and G_515__46__1 [ATP5PB]) or (G_10632__46__1 [ATP5MG] and G_517__46__2 [ATP5MC2] and G_4905__46__1 [NSF] and G_10476__46__1 [ATP5PD] and G_9551__46__3 [ATP5MF] and G_515__46__1 [ATP5PB] and G_522__46__5 [ATP5PF] and G_521__46__1 [ATP5ME]) or (G_518__46__3 [ATP5MC3] and G_4905__46__1 [NSF] and G_9551__46__3 [ATP5MF] and G_515__46__1 [ATP5PB] and G_10476__46__1 [ATP5PD] and G_522__46__5 [ATP5PF] and G_521__46__1 [ATP5ME] and G_10632__46__1 [ATP5MG]) or (G_10632__46__1 [ATP5MG] and G_4905__46__1 [NSF] and G_10476__46__1 [ATP5PD] and G_515__46__1 [ATP5PB] and G_522__46__5 [ATP5PF] and G_9551__46__3 [ATP5MF] and G_521__46__1 [ATP5ME] and G_518__46__3 [ATP5MC3]) or (G_518__46__3 [ATP5MC3] and G_4905__46__1 [NSF] and G_515__46__1 [ATP5PB] and G_10476__46__1 [ATP5PD] and G_521__46__1 [ATP5ME] and G_10632__46__1 [ATP5MG] and G_9551__46__3 [ATP5MF] and G_522__46__5 [ATP5PF]) or (G_518__46__3 [ATP5MC3] and G_10632__46__1 [ATP5MG] and G_4905__46__1 [NSF] and G_10476__46__1 [ATP5PD] and G_9551__46__3 [ATP5MF] and G_515__46__1 [ATP5PB] and G_522__46__5 [ATP5PF] and G_521__46__1 [ATP5ME]) or (G_517__46__2 [ATP5MC2] and G_4905__46__1 [NSF] and G_10476__46__1 [ATP5PD] and G_521__46__1 [ATP5ME] and G_515__46__1 [ATP5PB] and G_10632__46__1 [ATP5MG] and G_9551__46__3 [ATP5MF] and G_522__46__5 [ATP5PF]) or (G_4905__46__1 [NSF] and G_515__46__1 [ATP5PB] and G_10476__46__1 [ATP5PD] and G_516__46__2 [ATP5MC1] and G_521__46__1 [ATP5ME] and G_10632__46__1 [ATP5MG] and G_522__46__5 [ATP5PF] and G_9551__46__3 [ATP5MF]) or (G_4905__46__1 [NSF] and G_9551__46__3 [ATP5MF] and G_10476__46__1 [ATP5PD] and G_521__46__1 [ATP5ME] and G_518__46__3 [ATP5MC3] and G_515__46__1 [ATP5PB] and G_10632__46__1 [ATP5MG] and G_522__46__5 [ATP5PF]) or (G_10632__46__1 [ATP5MG] and G_4905__46__1 [NSF] and G_10476__46__1 [ATP5PD] and G_517__46__2 [ATP5MC2] and G_9551__46__3 [ATP5MF] and G_522__46__5 [ATP5PF] and G_521__46__1 [ATP5ME] and G_515__46__1 [ATP5PB]) or (G_4905__46__1 [NSF] and G_522__46__5 [ATP5PF] and G_515__46__1 [ATP5PB] and G_10476__46__1 [ATP5PD] and G_521__46__1 [ATP5ME] and G_10632__46__1 [ATP5MG] and G_518__46__3 [ATP5MC3] and G_9551__46__3 [ATP5MF]) or (G_10632__46__1 [ATP5MG] and G_4905__46__1 [NSF] and G_10476__46__1 [ATP5PD] and G_515__46__1 [ATP5PB] and G_522__46__5 [ATP5PF] and G_517__46__2 [ATP5MC2] and G_9551__46__3 [ATP5MF] and G_521__46__1 [ATP5ME]) or (G_518__46__3 [ATP5MC3] and G_10632__46__1 [ATP5MG] and G_4905__46__1 [NSF] and G_10476__46__1 [ATP5PD] and G_9551__46__3 [ATP5MF] and G_522__46__5 [ATP5PF] and G_521__46__1 [ATP5ME] and G_515__46__1 [ATP5PB]) or (G_10632__46__1 [ATP5MG] and G_4905__46__1 [NSF] and G_516__46__2 [ATP5MC1] and G_9551__46__3 [ATP5MF] and G_515__46__1 [ATP5PB] and G_10476__46__1 [ATP5PD] and G_522__46__5 [ATP5PF] and G_521__46__1 [ATP5ME]) or (G_518__46__3 [ATP5MC3] and G_10632__46__1 [ATP5MG] and G_4905__46__1 [NSF] and G_10476__46__1 [ATP5PD] and G_9551__46__3 [ATP5MF] and G_522__46__5 [ATP5PF] and G_521__46__1 [ATP5ME] and G_515__46__1 [ATP5PB]) or (G_518__46__3 [ATP5MC3] and G_4905__46__1 [NSF] and G_9551__46__3 [ATP5MF] and G_10476__46__1 [ATP5PD] and G_521__46__1 [ATP5ME] and G_515__46__1 [ATP5PB] and G_10632__46__1 [ATP5MG] and G_522__46__5 [ATP5PF]) or (G_10632__46__1 [ATP5MG] and G_517__46__2 [ATP5MC2] and G_4905__46__1 [NSF] and G_10476__46__1 [ATP5PD] and G_515__46__1 [ATP5PB] and G_9551__46__3 [ATP5MF] and G_522__46__5 [ATP5PF] and G_521__46__1 [ATP5ME]) or (G_4905__46__1 [NSF] and G_9551__46__3 [ATP5MF] and G_10476__46__1 [ATP5PD] and G_521__46__1 [ATP5ME] and G_518__46__3 [ATP5MC3] and G_515__46__1 [ATP5PB] and G_10632__46__1 [ATP5MG] and G_522__46__5 [ATP5PF]) or (G_4905__46__1 [NSF] and G_9551__46__3 [ATP5MF] and G_10476__46__1 [ATP5PD] and G_516__46__2 [ATP5MC1] and G_521__46__1 [ATP5ME] and G_515__46__1 [ATP5PB] and G_10632__46__1 [ATP5MG] and G_522__46__5 [ATP5PF]) or (G_4905__46__1 [NSF] and G_9551__46__3 [ATP5MF] and G_10476__46__1 [ATP5PD] and G_516__46__2 [ATP5MC1] and G_521__46__1 [ATP5ME] and G_515__46__1 [ATP5PB] and G_10632__46__1 [ATP5MG] and G_522__46__5 [ATP5PF]) or (G_4905__46__1 [NSF] and G_515__46__1 [ATP5PB] and G_10476__46__1 [ATP5PD] and G_521__46__1 [ATP5ME] and G_10632__46__1 [ATP5MG] and G_9551__46__3 [ATP5MF] and G_518__46__3 [ATP5MC3] and G_522__46__5 [ATP5PF]) or (G_10632__46__1 [ATP5MG] and G_4905__46__1 [NSF] and G_10476__46__1 [ATP5PD] and G_9551__46__3 [ATP5MF] and G_522__46__5 [ATP5PF] and G_515__46__1 [ATP5PB] and G_521__46__1 [ATP5ME] and G_518__46__3 [ATP5MC3]) or (G_10632__46__1 [ATP5MG] and G_4905__46__1 [NSF] and G_10476__46__1 [ATP5PD] and G_9551__46__3 [ATP5MF] and G_515__46__1 [ATP5PB] and G_522__46__5 [ATP5PF] and G_521__46__1 [ATP5ME] and G_518__46__3 [ATP5MC3]) or (G_10632__46__1 [ATP5MG] and G_4905__46__1 [NSF] and G_10476__46__1 [ATP5PD] and G_515__46__1 [ATP5PB] and G_9551__46__3 [ATP5MF] and G_522__46__5 [ATP5PF] and G_521__46__1 [ATP5ME] and G_518__46__3 [ATP5MC3]) or (G_4905__46__1 [NSF] and G_515__46__1 [ATP5PB] and G_10476__46__1 [ATP5PD] and G_516__46__2 [ATP5MC1] and G_521__46__1 [ATP5ME] and G_10632__46__1 [ATP5MG] and G_9551__46__3 [ATP5MF] and G_522__46__5 [ATP5PF]) or (G_10632__46__1 [ATP5MG] and G_4905__46__1 [NSF] and G_516__46__2 [ATP5MC1] and G_10476__46__1 [ATP5PD] and G_515__46__1 [ATP5PB] and G_522__46__5 [ATP5PF] and G_9551__46__3 [ATP5MF] and G_521__46__1 [ATP5ME]) or (G_517__46__2 [ATP5MC2] and G_4905__46__1 [NSF] and G_9551__46__3 [ATP5MF] and G_10476__46__1 [ATP5PD] and G_521__46__1 [ATP5ME] and G_515__46__1 [ATP5PB] and G_10632__46__1 [ATP5MG] and G_522__46__5 [ATP5PF]) or (G_4905__46__1 [NSF] and G_515__46__1 [ATP5PB] and G_10476__46__1 [ATP5PD] and G_521__46__1 [ATP5ME] and G_518__46__3 [ATP5MC3] and G_10632__46__1 [ATP5MG] and G_9551__46__3 [ATP5MF] and G_522__46__5 [ATP5PF]) or (G_10632__46__1 [ATP5MG] and G_4905__46__1 [NSF] and G_10476__46__1 [ATP5PD] and G_522__46__5 [ATP5PF] and G_9551__46__3 [ATP5MF] and G_515__46__1 [ATP5PB] and G_516__46__2 [ATP5MC1] and G_521__46__1 [ATP5ME]) or (G_4905__46__1 [NSF] and G_515__46__1 [ATP5PB] and G_10476__46__1 [ATP5PD] and G_522__46__5 [ATP5PF] and G_521__46__1 [ATP5ME] and G_518__46__3 [ATP5MC3] and G_10632__46__1 [ATP5MG] and G_9551__46__3 [ATP5MF]) or (G_4905__46__1 [NSF] and G_10476__46__1 [ATP5PD] and G_521__46__1 [ATP5ME] and G_515__46__1 [ATP5PB] and G_10632__46__1 [ATP5MG] and G_517__46__2 [ATP5MC2] and G_9551__46__3 [ATP5MF] and G_522__46__5 [ATP5PF]) or (G_4905__46__1 [NSF] and G_9551__46__3 [ATP5MF] and G_515__46__1 [ATP5PB] and G_10476__46__1 [ATP5PD] and G_521__46__1 [ATP5ME] and G_10632__46__1 [ATP5MG] and G_522__46__5 [ATP5PF] and G_518__46__3 [ATP5MC3]) or (G_10632__46__1 [ATP5MG] and G_517__46__2 [ATP5MC2] and G_4905__46__1 [NSF] and G_10476__46__1 [ATP5PD] and G_9551__46__3 [ATP5MF] and G_522__46__5 [ATP5PF] and G_521__46__1 [ATP5ME] and G_515__46__1 [ATP5PB]) or (G_10632__46__1 [ATP5MG] and G_4905__46__1 [NSF] and G_10476__46__1 [ATP5PD] and G_522__46__5 [ATP5PF] and G_9551__46__3 [ATP5MF] and G_517__46__2 [ATP5MC2] and G_521__46__1 [ATP5ME] and G_515__46__1 [ATP5PB]) or (G_4905__46__1 [NSF] and G_515__46__1 [ATP5PB] and G_10476__46__1 [ATP5PD] and G_516__46__2 [ATP5MC1] and G_521__46__1 [ATP5ME] and G_10632__46__1 [ATP5MG] and G_9551__46__3 [ATP5MF] and G_522__46__5 [ATP5PF]) or (G_4905__46__1 [NSF] and G_9551__46__3 [ATP5MF] and G_515__46__1 [ATP5PB] and G_10476__46__1 [ATP5PD] and G_522__46__5 [ATP5PF] and G_521__46__1 [ATP5ME] and G_10632__46__1 [ATP5MG] and G_517__46__2 [ATP5MC2]) or (G_10632__46__1 [ATP5MG] and G_4905__46__1 [NSF] and G_10476__46__1 [ATP5PD] and G_9551__46__3 [ATP5MF] and G_515__46__1 [ATP5PB] and G_518__46__3 [ATP5MC3] and G_522__46__5 [ATP5PF] and G_521__46__1 [ATP5ME]) or (G_518__46__3 [ATP5MC3] and G_4905__46__1 [NSF] and G_10476__46__1 [ATP5PD] and G_522__46__5 [ATP5PF] and G_521__46__1 [ATP5ME] and G_515__46__1 [ATP5PB] and G_10632__46__1 [ATP5MG] and G_9551__46__3 [ATP5MF]) or (G_4905__46__1 [NSF] and G_9551__46__3 [ATP5MF] and G_515__46__1 [ATP5PB] and G_10476__46__1 [ATP5PD] and G_522__46__5 [ATP5PF] and G_521__46__1 [ATP5ME] and G_518__46__3 [ATP5MC3] and G_10632__46__1 [ATP5MG]) or (G_4905__46__1 [NSF] and G_9551__46__3 [ATP5MF] and G_10476__46__1 [ATP5PD] and G_521__46__1 [ATP5ME] and G_515__46__1 [ATP5PB] and G_10632__46__1 [ATP5MG] and G_517__46__2 [ATP5MC2] and G_522__46__5 [ATP5PF]) or (G_10632__46__1 [ATP5MG] and G_4905__46__1 [NSF] and G_516__46__2 [ATP5MC1] and G_9551__46__3 [ATP5MF] and G_10476__46__1 [ATP5PD] and G_522__46__5 [ATP5PF] and G_521__46__1 [ATP5ME] and G_515__46__1 [ATP5PB]) or (G_10632__46__1 [ATP5MG] and G_517__46__2 [ATP5MC2] and G_4905__46__1 [NSF] and G_10476__46__1 [ATP5PD] and G_9551__46__3 [ATP5MF] and G_515__46__1 [ATP5PB] and G_522__46__5 [ATP5PF] and G_521__46__1 [ATP5ME]) or (G_10632__46__1 [ATP5MG] and G_4905__46__1 [NSF] and G_10476__46__1 [ATP5PD] and G_515__46__1 [ATP5PB] and G_9551__46__3 [ATP5MF] and G_518__46__3 [ATP5MC3] and G_522__46__5 [ATP5PF] and G_521__46__1 [ATP5ME]) or (G_10632__46__1 [ATP5MG] and G_517__46__2 [ATP5MC2] and G_4905__46__1 [NSF] and G_10476__46__1 [ATP5PD] and G_515__46__1 [ATP5PB] and G_522__46__5 [ATP5PF] and G_9551__46__3 [ATP5MF] and G_521__46__1 [ATP5ME]) or (G_518__46__3 [ATP5MC3] and G_4905__46__1 [NSF] and G_515__46__1 [ATP5PB] and G_10476__46__1 [ATP5PD] and G_521__46__1 [ATP5ME] and G_10632__46__1 [ATP5MG] and G_9551__46__3 [ATP5MF] and G_522__46__5 [ATP5PF]) or (G_10632__46__1 [ATP5MG] and G_4905__46__1 [NSF] and G_516__46__2 [ATP5MC1] and G_10476__46__1 [ATP5PD] and G_515__46__1 [ATP5PB] and G_9551__46__3 [ATP5MF] and G_522__46__5 [ATP5PF] and G_521__46__1 [ATP5ME]) or (G_10632__46__1 [ATP5MG] and G_4905__46__1 [NSF] and G_516__46__2 [ATP5MC1] and G_10476__46__1 [ATP5PD] and G_9551__46__3 [ATP5MF] and G_515__46__1 [ATP5PB] and G_522__46__5 [ATP5PF] and G_521__46__1 [ATP5ME]) or (G_10632__46__1 [ATP5MG] and G_4905__46__1 [NSF] and G_516__46__2 [ATP5MC1] and G_515__46__1 [ATP5PB] and G_9551__46__3 [ATP5MF] and G_10476__46__1 [ATP5PD] and G_522__46__5 [ATP5PF] and G_521__46__1 [ATP5ME]) or (G_10632__46__1 [ATP5MG] and G_4905__46__1 [NSF] and G_10476__46__1 [ATP5PD] and G_515__46__1 [ATP5PB] and G_517__46__2 [ATP5MC2] and G_522__46__5 [ATP5PF] and G_9551__46__3 [ATP5MF] and G_521__46__1 [ATP5ME]) or (G_4905__46__1 [NSF] and G_515__46__1 [ATP5PB] and G_522__46__5 [ATP5PF] and G_10476__46__1 [ATP5PD] and G_521__46__1 [ATP5ME] and G_10632__46__1 [ATP5MG] and G_517__46__2 [ATP5MC2] and G_9551__46__3 [ATP5MF]) or (G_518__46__3 [ATP5MC3] and G_10632__46__1 [ATP5MG] and G_4905__46__1 [NSF] and G_10476__46__1 [ATP5PD] and G_9551__46__3 [ATP5MF] and G_522__46__5 [ATP5PF] and G_521__46__1 [ATP5ME] and G_515__46__1 [ATP5PB]) or (G_518__46__3 [ATP5MC3] and G_10632__46__1 [ATP5MG] and G_4905__46__1 [NSF] and G_10476__46__1 [ATP5PD] and G_515__46__1 [ATP5PB] and G_9551__46__3 [ATP5MF] and G_522__46__5 [ATP5PF] and G_521__46__1 [ATP5ME]) or (G_10632__46__1 [ATP5MG] and G_4905__46__1 [NSF] and G_10476__46__1 [ATP5PD] and G_522__46__5 [ATP5PF] and G_515__46__1 [ATP5PB] and G_9551__46__3 [ATP5MF] and G_521__46__1 [ATP5ME] and G_518__46__3 [ATP5MC3]) or (G_517__46__2 [ATP5MC2] and G_4905__46__1 [NSF] and G_522__46__5 [ATP5PF] and G_515__46__1 [ATP5PB] and G_10476__46__1 [ATP5PD] and G_521__46__1 [ATP5ME] and G_10632__46__1 [ATP5MG] and G_9551__46__3 [ATP5MF]) or (G_4905__46__1 [NSF] and G_9551__46__3 [ATP5MF] and G_10476__46__1 [ATP5PD] and G_516__46__2 [ATP5MC1] and G_521__46__1 [ATP5ME] and G_515__46__1 [ATP5PB] and G_10632__46__1 [ATP5MG] and G_522__46__5 [ATP5PF]) or (G_10632__46__1 [ATP5MG] and G_4905__46__1 [NSF] and G_516__46__2 [ATP5MC1] and G_9551__46__3 [ATP5MF] and G_522__46__5 [ATP5PF] and G_515__46__1 [ATP5PB] and G_10476__46__1 [ATP5PD] and G_521__46__1 [ATP5ME]) or (G_4905__46__1 [NSF] and G_522__46__5 [ATP5PF] and G_515__46__1 [ATP5PB] and G_10476__46__1 [ATP5PD] and G_521__46__1 [ATP5ME] and G_10632__46__1 [ATP5MG] and G_517__46__2 [ATP5MC2] and G_9551__46__3 [ATP5MF]) or (G_10632__46__1 [ATP5MG] and G_4905__46__1 [NSF] and G_516__46__2 [ATP5MC1] and G_10476__46__1 [ATP5PD] and G_9551__46__3 [ATP5MF] and G_522__46__5 [ATP5PF] and G_521__46__1 [ATP5ME] and G_515__46__1 [ATP5PB]) or (G_10632__46__1 [ATP5MG] and G_4905__46__1 [NSF] and G_10476__46__1 [ATP5PD] and G_522__46__5 [ATP5PF] and G_515__46__1 [ATP5PB] and G_9551__46__3 [ATP5MF] and G_516__46__2 [ATP5MC1] and G_521__46__1 [ATP5ME]) or (G_10632__46__1 [ATP5MG] and G_4905__46__1 [NSF] and G_516__46__2 [ATP5MC1] and G_10476__46__1 [ATP5PD] and G_9551__46__3 [ATP5MF] and G_515__46__1 [ATP5PB] and G_522__46__5 [ATP5PF] and G_521__46__1 [ATP5ME]) or (G_518__46__3 [ATP5MC3] and G_10632__46__1 [ATP5MG] and G_4905__46__1 [NSF] and G_10476__46__1 [ATP5PD] and G_9551__46__3 [ATP5MF] and G_522__46__5 [ATP5PF] and G_521__46__1 [ATP5ME] and G_515__46__1 [ATP5PB]) or (G_518__46__3 [ATP5MC3] and G_10632__46__1 [ATP5MG] and G_4905__46__1 [NSF] and G_10476__46__1 [ATP5PD] and G_515__46__1 [ATP5PB] and G_9551__46__3 [ATP5MF] and G_522__46__5 [ATP5PF] and G_521__46__1 [ATP5ME]) or (G_10632__46__1 [ATP5MG] and G_4905__46__1 [NSF] and G_10476__46__1 [ATP5PD] and G_522__46__5 [ATP5PF] and G_9551__46__3 [ATP5MF] and G_518__46__3 [ATP5MC3] and G_521__46__1 [ATP5ME] and G_515__46__1 [ATP5PB]) or (G_4905__46__1 [NSF] and G_515__46__1 [ATP5PB] and G_10476__46__1 [ATP5PD] and G_521__46__1 [ATP5ME] and G_518__46__3 [ATP5MC3] and G_10632__46__1 [ATP5MG] and G_9551__46__3 [ATP5MF] and G_522__46__5 [ATP5PF]) or (G_10632__46__1 [ATP5MG] and G_4905__46__1 [NSF] and G_10476__46__1 [ATP5PD] and G_9551__46__3 [ATP5MF] and G_517__46__2 [ATP5MC2] and G_522__46__5 [ATP5PF] and G_521__46__1 [ATP5ME] and G_515__46__1 [ATP5PB]) or (G_10632__46__1 [ATP5MG] and G_4905__46__1 [NSF] and G_516__46__2 [ATP5MC1] and G_10476__46__1 [ATP5PD] and G_9551__46__3 [ATP5MF] and G_515__46__1 [ATP5PB] and G_522__46__5 [ATP5PF] and G_521__46__1 [ATP5ME]) or (G_10632__46__1 [ATP5MG] and G_4905__46__1 [NSF] and G_516__46__2 [ATP5MC1] and G_515__46__1 [ATP5PB] and G_10476__46__1 [ATP5PD] and G_9551__46__3 [ATP5MF] and G_522__46__5 [ATP5PF] and G_521__46__1 [ATP5ME]) or (G_10632__46__1 [ATP5MG] and G_4905__46__1 [NSF] and G_10476__46__1 [ATP5PD] and G_9551__46__3 [ATP5MF] and G_522__46__5 [ATP5PF] and G_521__46__1 [ATP5ME] and G_518__46__3 [ATP5MC3] and G_515__46__1 [ATP5PB]) or (G_518__46__3 [ATP5MC3] and G_10632__46__1 [ATP5MG] and G_4905__46__1 [NSF] and G_10476__46__1 [ATP5PD] and G_9551__46__3 [ATP5MF] and G_522__46__5 [ATP5PF] and G_521__46__1 [ATP5ME] and G_515__46__1 [ATP5PB]) or (G_517__46__2 [ATP5MC2] and G_4905__46__1 [NSF] and G_9551__46__3 [ATP5MF] and G_515__46__1 [ATP5PB] and G_10476__46__1 [ATP5PD] and G_521__46__1 [ATP5ME] and G_10632__46__1 [ATP5MG] and G_522__46__5 [ATP5PF]) or (G_4905__46__1 [NSF] and G_10476__46__1 [ATP5PD] and G_521__46__1 [ATP5ME] and G_515__46__1 [ATP5PB] and G_10632__46__1 [ATP5MG] and G_517__46__2 [ATP5MC2] and G_522__46__5 [ATP5PF] and G_9551__46__3 [ATP5MF]) or (G_10632__46__1 [ATP5MG] and G_4905__46__1 [NSF] and G_10476__46__1 [ATP5PD] and G_9551__46__3 [ATP5MF] and G_522__46__5 [ATP5PF] and G_516__46__2 [ATP5MC1] and G_521__46__1 [ATP5ME] and G_515__46__1 [ATP5PB]) or (G_10632__46__1 [ATP5MG] and G_4905__46__1 [NSF] and G_516__46__2 [ATP5MC1] and G_10476__46__1 [ATP5PD] and G_9551__46__3 [ATP5MF] and G_522__46__5 [ATP5PF] and G_521__46__1 [ATP5ME] and G_515__46__1 [ATP5PB]) or (G_10632__46__1 [ATP5MG] and G_4905__46__1 [NSF] and G_10476__46__1 [ATP5PD] and G_9551__46__3 [ATP5MF] and G_522__46__5 [ATP5PF] and G_521__46__1 [ATP5ME] and G_518__46__3 [ATP5MC3] and G_515__46__1 [ATP5PB]) or (G_10632__46__1 [ATP5MG] and G_4905__46__1 [NSF] and G_10476__46__1 [ATP5PD] and G_517__46__2 [ATP5MC2] and G_515__46__1 [ATP5PB] and G_9551__46__3 [ATP5MF] and G_522__46__5 [ATP5PF] and G_521__46__1 [ATP5ME]) or (G_518__46__3 [ATP5MC3] and G_4905__46__1 [NSF] and G_515__46__1 [ATP5PB] and G_522__46__5 [ATP5PF] and G_10476__46__1 [ATP5PD] and G_521__46__1 [ATP5ME] and G_10632__46__1 [ATP5MG] and G_9551__46__3 [ATP5MF]) or (G_10632__46__1 [ATP5MG] and G_4905__46__1 [NSF] and G_516__46__2 [ATP5MC1] and G_10476__46__1 [ATP5PD] and G_9551__46__3 [ATP5MF] and G_522__46__5 [ATP5PF] and G_521__46__1 [ATP5ME] and G_515__46__1 [ATP5PB]) or (G_518__46__3 [ATP5MC3] and G_4905__46__1 [NSF] and G_515__46__1 [ATP5PB] and G_10476__46__1 [ATP5PD] and G_522__46__5 [ATP5PF] and G_521__46__1 [ATP5ME] and G_10632__46__1 [ATP5MG] and G_9551__46__3 [ATP5MF]) or (G_517__46__2 [ATP5MC2] and G_4905__46__1 [NSF] and G_10476__46__1 [ATP5PD] and G_521__46__1 [ATP5ME] and G_515__46__1 [ATP5PB] and G_10632__46__1 [ATP5MG] and G_522__46__5 [ATP5PF] and G_9551__46__3 [ATP5MF]) or (G_10632__46__1 [ATP5MG] and G_4905__46__1 [NSF] and G_10476__46__1 [ATP5PD] and G_9551__46__3 [ATP5MF] and G_515__46__1 [ATP5PB] and G_522__46__5 [ATP5PF] and G_521__46__1 [ATP5ME] and G_518__46__3 [ATP5MC3]) or (G_10632__46__1 [ATP5MG] and G_4905__46__1 [NSF] and G_10476__46__1 [ATP5PD] and G_9551__46__3 [ATP5MF] and G_517__46__2 [ATP5MC2] and G_522__46__5 [ATP5PF] and G_521__46__1 [ATP5ME] and G_515__46__1 [ATP5PB]) or (G_10632__46__1 [ATP5MG] and G_517__46__2 [ATP5MC2] and G_4905__46__1 [NSF] and G_10476__46__1 [ATP5PD] and G_9551__46__3 [ATP5MF] and G_522__46__5 [ATP5PF] and G_521__46__1 [ATP5ME] and G_515__46__1 [ATP5PB]) or (G_10632__46__1 [ATP5MG] and G_4905__46__1 [NSF] and G_10476__46__1 [ATP5PD] and G_9551__46__3 [ATP5MF] and G_515__46__1 [ATP5PB] and G_522__46__5 [ATP5PF] and G_516__46__2 [ATP5MC1] and G_521__46__1 [ATP5ME]) or (G_4905__46__1 [NSF] and G_515__46__1 [ATP5PB] and G_10476__46__1 [ATP5PD] and G_522__46__5 [ATP5PF] and G_521__46__1 [ATP5ME] and G_10632__46__1 [ATP5MG] and G_9551__46__3 [ATP5MF] and G_518__46__3 [ATP5MC3]) or (G_10632__46__1 [ATP5MG] and G_4905__46__1 [NSF] and G_10476__46__1 [ATP5PD] and G_515__46__1 [ATP5PB] and G_9551__46__3 [ATP5MF] and G_522__46__5 [ATP5PF] and G_521__46__1 [ATP5ME] and G_518__46__3 [ATP5MC3]) or (G_517__46__2 [ATP5MC2] and G_4905__46__1 [NSF] and G_522__46__5 [ATP5PF] and G_10476__46__1 [ATP5PD] and G_521__46__1 [ATP5ME] and G_515__46__1 [ATP5PB] and G_10632__46__1 [ATP5MG] and G_9551__46__3 [ATP5MF]) or (G_4905__46__1 [NSF] and G_515__46__1 [ATP5PB] and G_10476__46__1 [ATP5PD] and G_521__46__1 [ATP5ME] and G_518__46__3 [ATP5MC3] and G_10632__46__1 [ATP5MG] and G_522__46__5 [ATP5PF] and G_9551__46__3 [ATP5MF]) or (G_10632__46__1 [ATP5MG] and G_517__46__2 [ATP5MC2] and G_4905__46__1 [NSF] and G_10476__46__1 [ATP5PD] and G_515__46__1 [ATP5PB] and G_9551__46__3 [ATP5MF] and G_522__46__5 [ATP5PF] and G_521__46__1 [ATP5ME]) or (G_10632__46__1 [ATP5MG] and G_517__46__2 [ATP5MC2] and G_4905__46__1 [NSF] and G_10476__46__1 [ATP5PD] and G_9551__46__3 [ATP5MF] and G_515__46__1 [ATP5PB] and G_522__46__5 [ATP5PF] and G_521__46__1 [ATP5ME]) or (G_10632__46__1 [ATP5MG] and G_4905__46__1 [NSF] and G_10476__46__1 [ATP5PD] and G_522__46__5 [ATP5PF] and G_9551__46__3 [ATP5MF] and G_516__46__2 [ATP5MC1] and G_521__46__1 [ATP5ME] and G_515__46__1 [ATP5PB]) or (G_10632__46__1 [ATP5MG] and G_4905__46__1 [NSF] and G_516__46__2 [ATP5MC1] and G_10476__46__1 [ATP5PD] and G_9551__46__3 [ATP5MF] and G_522__46__5 [ATP5PF] and G_521__46__1 [ATP5ME] and G_515__46__1 [ATP5PB]) or (G_10632__46__1 [ATP5MG] and G_4905__46__1 [NSF] and G_516__46__2 [ATP5MC1] and G_9551__46__3 [ATP5MF] and G_515__46__1 [ATP5PB] and G_10476__46__1 [ATP5PD] and G_522__46__5 [ATP5PF] and G_521__46__1 [ATP5ME]) or (G_4905__46__1 [NSF] and G_515__46__1 [ATP5PB] and G_10476__46__1 [ATP5PD] and G_521__46__1 [ATP5ME] and G_10632__46__1 [ATP5MG] and G_522__46__5 [ATP5PF] and G_518__46__3 [ATP5MC3] and G_9551__46__3 [ATP5MF]) or (G_10632__46__1 [ATP5MG] and G_4905__46__1 [NSF] and G_516__46__2 [ATP5MC1] and G_10476__46__1 [ATP5PD] and G_9551__46__3 [ATP5MF] and G_515__46__1 [ATP5PB] and G_522__46__5 [ATP5PF] and G_521__46__1 [ATP5ME]) or (G_4905__46__1 [NSF] and G_10476__46__1 [ATP5PD] and G_521__46__1 [ATP5ME] and G_515__46__1 [ATP5PB] and G_10632__46__1 [ATP5MG] and G_517__46__2 [ATP5MC2] and G_522__46__5 [ATP5PF] and G_9551__46__3 [ATP5MF]) or (G_518__46__3 [ATP5MC3] and G_10632__46__1 [ATP5MG] and G_4905__46__1 [NSF] and G_10476__46__1 [ATP5PD] and G_522__46__5 [ATP5PF] and G_515__46__1 [ATP5PB] and G_9551__46__3 [ATP5MF] and G_521__46__1 [ATP5ME]) or (G_10632__46__1 [ATP5MG] and G_4905__46__1 [NSF] and G_516__46__2 [ATP5MC1] and G_515__46__1 [ATP5PB] and G_9551__46__3 [ATP5MF] and G_10476__46__1 [ATP5PD] and G_522__46__5 [ATP5PF] and G_521__46__1 [ATP5ME]) or (G_4905__46__1 [NSF] and G_515__46__1 [ATP5PB] and G_10476__46__1 [ATP5PD] and G_522__46__5 [ATP5PF] and G_521__46__1 [ATP5ME] and G_518__46__3 [ATP5MC3] and G_10632__46__1 [ATP5MG] and G_9551__46__3 [ATP5MF]) or (G_4905__46__1 [NSF] and G_522__46__5 [ATP5PF] and G_515__46__1 [ATP5PB] and G_10476__46__1 [ATP5PD] and G_516__46__2 [ATP5MC1] and G_521__46__1 [ATP5ME] and G_10632__46__1 [ATP5MG] and G_9551__46__3 [ATP5MF]) or (G_10632__46__1 [ATP5MG] and G_4905__46__1 [NSF] and G_10476__46__1 [ATP5PD] and G_9551__46__3 [ATP5MF] and G_515__46__1 [ATP5PB] and G_522__46__5 [ATP5PF] and G_517__46__2 [ATP5MC2] and G_521__46__1 [ATP5ME]) or (G_10632__46__1 [ATP5MG] and G_4905__46__1 [NSF] and G_10476__46__1 [ATP5PD] and G_522__46__5 [ATP5PF] and G_9551__46__3 [ATP5MF] and G_515__46__1 [ATP5PB] and G_518__46__3 [ATP5MC3] and G_521__46__1 [ATP5ME]) or (G_10632__46__1 [ATP5MG] and G_4905__46__1 [NSF] and G_10476__46__1 [ATP5PD] and G_9551__46__3 [ATP5MF] and G_515__46__1 [ATP5PB] and G_522__46__5 [ATP5PF] and G_518__46__3 [ATP5MC3] and G_521__46__1 [ATP5ME]) or (G_4905__46__1 [NSF] and G_10476__46__1 [ATP5PD] and G_522__46__5 [ATP5PF] and G_521__46__1 [ATP5ME] and G_515__46__1 [ATP5PB] and G_10632__46__1 [ATP5MG] and G_9551__46__3 [ATP5MF] and G_518__46__3 [ATP5MC3]) or (G_4905__46__1 [NSF] and G_9551__46__3 [ATP5MF] and G_10476__46__1 [ATP5PD] and G_521__46__1 [ATP5ME] and G_515__46__1 [ATP5PB] and G_10632__46__1 [ATP5MG] and G_517__46__2 [ATP5MC2] and G_522__46__5 [ATP5PF]) or (G_4905__46__1 [NSF] and G_9551__46__3 [ATP5MF] and G_522__46__5 [ATP5PF] and G_515__46__1 [ATP5PB] and G_10476__46__1 [ATP5PD] and G_521__46__1 [ATP5ME] and G_10632__46__1 [ATP5MG] and G_518__46__3 [ATP5MC3]) or (G_4905__46__1 [NSF] and G_515__46__1 [ATP5PB] and G_10476__46__1 [ATP5PD] and G_521__46__1 [ATP5ME] and G_10632__46__1 [ATP5MG] and G_517__46__2 [ATP5MC2] and G_522__46__5 [ATP5PF] and G_9551__46__3 [ATP5MF]) or (G_517__46__2 [ATP5MC2] and G_4905__46__1 [NSF] and G_9551__46__3 [ATP5MF] and G_515__46__1 [ATP5PB] and G_10476__46__1 [ATP5PD] and G_521__46__1 [ATP5ME] and G_10632__46__1 [ATP5MG] and G_522__46__5 [ATP5PF]) or (G_518__46__3 [ATP5MC3] and G_4905__46__1 [NSF] and G_515__46__1 [ATP5PB] and G_522__46__5 [ATP5PF] and G_10476__46__1 [ATP5PD] and G_521__46__1 [ATP5ME] and G_10632__46__1 [ATP5MG] and G_9551__46__3 [ATP5MF]) or (G_4905__46__1 [NSF] and G_515__46__1 [ATP5PB] and G_10476__46__1 [ATP5PD] and G_516__46__2 [ATP5MC1] and G_521__46__1 [ATP5ME] and G_10632__46__1 [ATP5MG] and G_9551__46__3 [ATP5MF] and G_522__46__5 [ATP5PF]) or (G_10632__46__1 [ATP5MG] and G_4905__46__1 [NSF] and G_10476__46__1 [ATP5PD] and G_515__46__1 [ATP5PB] and G_522__46__5 [ATP5PF] and G_9551__46__3 [ATP5MF] and G_516__46__2 [ATP5MC1] and G_521__46__1 [ATP5ME]) or (G_4905__46__1 [NSF] and G_515__46__1 [ATP5PB] and G_10476__46__1 [ATP5PD] and G_521__46__1 [ATP5ME] and G_10632__46__1 [ATP5MG] and G_517__46__2 [ATP5MC2] and G_9551__46__3 [ATP5MF] and G_522__46__5 [ATP5PF]) or (G_4905__46__1 [NSF] and G_9551__46__3 [ATP5MF] and G_515__46__1 [ATP5PB] and G_10476__46__1 [ATP5PD] and G_516__46__2 [ATP5MC1] and G_521__46__1 [ATP5ME] and G_10632__46__1 [ATP5MG] and G_522__46__5 [ATP5PF]) or (G_10632__46__1 [ATP5MG] and G_4905__46__1 [NSF] and G_10476__46__1 [ATP5PD] and G_9551__46__3 [ATP5MF] and G_522__46__5 [ATP5PF] and G_518__46__3 [ATP5MC3] and G_521__46__1 [ATP5ME] and G_515__46__1 [ATP5PB]) or (G_4905__46__1 [NSF] and G_10476__46__1 [ATP5PD] and G_521__46__1 [ATP5ME] and G_515__46__1 [ATP5PB] and G_10632__46__1 [ATP5MG] and G_517__46__2 [ATP5MC2] and G_9551__46__3 [ATP5MF] and G_522__46__5 [ATP5PF]) or (G_10632__46__1 [ATP5MG] and G_4905__46__1 [NSF] and G_10476__46__1 [ATP5PD] and G_515__46__1 [ATP5PB] and G_522__46__5 [ATP5PF] and G_9551__46__3 [ATP5MF] and G_516__46__2 [ATP5MC1] and G_521__46__1 [ATP5ME]) or (G_10632__46__1 [ATP5MG] and G_4905__46__1 [NSF] and G_516__46__2 [ATP5MC1] and G_9551__46__3 [ATP5MF] and G_515__46__1 [ATP5PB] and G_10476__46__1 [ATP5PD] and G_522__46__5 [ATP5PF] and G_521__46__1 [ATP5ME]) or (G_4905__46__1 [NSF] and G_9551__46__3 [ATP5MF] and G_515__46__1 [ATP5PB] and G_10476__46__1 [ATP5PD] and G_521__46__1 [ATP5ME] and G_10632__46__1 [ATP5MG] and G_522__46__5 [ATP5PF] and G_518__46__3 [ATP5MC3]) or (G_4905__46__1 [NSF] and G_515__46__1 [ATP5PB] and G_10476__46__1 [ATP5PD] and G_516__46__2 [ATP5MC1] and G_521__46__1 [ATP5ME] and G_10632__46__1 [ATP5MG] and G_9551__46__3 [ATP5MF] and G_522__46__5 [ATP5PF]) or (G_10632__46__1 [ATP5MG] and G_4905__46__1 [NSF] and G_516__46__2 [ATP5MC1] and G_9551__46__3 [ATP5MF] and G_522__46__5 [ATP5PF] and G_10476__46__1 [ATP5PD] and G_521__46__1 [ATP5ME] and G_515__46__1 [ATP5PB]) or (G_10632__46__1 [ATP5MG] and G_4905__46__1 [NSF] and G_10476__46__1 [ATP5PD] and G_515__46__1 [ATP5PB] and G_517__46__2 [ATP5MC2] and G_9551__46__3 [ATP5MF] and G_522__46__5 [ATP5PF] and G_521__46__1 [ATP5ME]) or (G_4905__46__1 [NSF] and G_515__46__1 [ATP5PB] and G_10476__46__1 [ATP5PD] and G_522__46__5 [ATP5PF] and G_521__46__1 [ATP5ME] and G_10632__46__1 [ATP5MG] and G_9551__46__3 [ATP5MF] and G_518__46__3 [ATP5MC3]) or (G_517__46__2 [ATP5MC2] and G_4905__46__1 [NSF] and G_522__46__5 [ATP5PF] and G_10476__46__1 [ATP5PD] and G_521__46__1 [ATP5ME] and G_515__46__1 [ATP5PB] and G_10632__46__1 [ATP5MG] and G_9551__46__3 [ATP5MF]) or (G_10632__46__1 [ATP5MG] and G_4905__46__1 [NSF] and G_516__46__2 [ATP5MC1] and G_9551__46__3 [ATP5MF] and G_515__46__1 [ATP5PB] and G_10476__46__1 [ATP5PD] and G_522__46__5 [ATP5PF] and G_521__46__1 [ATP5ME]) or (G_4905__46__1 [NSF] and G_515__46__1 [ATP5PB] and G_10476__46__1 [ATP5PD] and G_521__46__1 [ATP5ME] and G_518__46__3 [ATP5MC3] and G_10632__46__1 [ATP5MG] and G_9551__46__3 [ATP5MF] and G_522__46__5 [ATP5PF]) or (G_4905__46__1 [NSF] and G_515__46__1 [ATP5PB] and G_10476__46__1 [ATP5PD] and G_516__46__2 [ATP5MC1] and G_521__46__1 [ATP5ME] and G_10632__46__1 [ATP5MG] and G_522__46__5 [ATP5PF] and G_9551__46__3 [ATP5MF]) or (G_10632__46__1 [ATP5MG] and G_4905__46__1 [NSF] and G_10476__46__1 [ATP5PD] and G_9551__46__3 [ATP5MF] and G_522__46__5 [ATP5PF] and G_521__46__1 [ATP5ME] and G_518__46__3 [ATP5MC3] and G_515__46__1 [ATP5PB]) or (G_10632__46__1 [ATP5MG] and G_4905__46__1 [NSF] and G_10476__46__1 [ATP5PD] and G_517__46__2 [ATP5MC2] and G_9551__46__3 [ATP5MF] and G_522__46__5 [ATP5PF] and G_521__46__1 [ATP5ME] and G_515__46__1 [ATP5PB]) or (G_10632__46__1 [ATP5MG] and G_4905__46__1 [NSF] and G_516__46__2 [ATP5MC1] and G_10476__46__1 [ATP5PD] and G_9551__46__3 [ATP5MF] and G_522__46__5 [ATP5PF] and G_521__46__1 [ATP5ME] and G_515__46__1 [ATP5PB]) or (G_4905__46__1 [NSF] and G_515__46__1 [ATP5PB] and G_10476__46__1 [ATP5PD] and G_521__46__1 [ATP5ME] and G_10632__46__1 [ATP5MG] and G_517__46__2 [ATP5MC2] and G_9551__46__3 [ATP5MF] and G_522__46__5 [ATP5PF]) or (G_4905__46__1 [NSF] and G_9551__46__3 [ATP5MF] and G_522__46__5 [ATP5PF] and G_10476__46__1 [ATP5PD] and G_521__46__1 [ATP5ME] and G_518__46__3 [ATP5MC3] and G_515__46__1 [ATP5PB] and G_10632__46__1 [ATP5MG]) or (G_518__46__3 [ATP5MC3] and G_4905__46__1 [NSF] and G_522__46__5 [ATP5PF] and G_515__46__1 [ATP5PB] and G_10476__46__1 [ATP5PD] and G_521__46__1 [ATP5ME] and G_10632__46__1 [ATP5MG] and G_9551__46__3 [ATP5MF]) or (G_4905__46__1 [NSF] and G_515__46__1 [ATP5PB] and G_10476__46__1 [ATP5PD] and G_521__46__1 [ATP5ME] and G_10632__46__1 [ATP5MG] and G_522__46__5 [ATP5PF] and G_518__46__3 [ATP5MC3] and G_9551__46__3 [ATP5MF]) or (G_518__46__3 [ATP5MC3] and G_4905__46__1 [NSF] and G_10476__46__1 [ATP5PD] and G_521__46__1 [ATP5ME] and G_515__46__1 [ATP5PB] and G_10632__46__1 [ATP5MG] and G_522__46__5 [ATP5PF] and G_9551__46__3 [ATP5MF]) or (G_10632__46__1 [ATP5MG] and G_4905__46__1 [NSF] and G_516__46__2 [ATP5MC1] and G_10476__46__1 [ATP5PD] and G_9551__46__3 [ATP5MF] and G_515__46__1 [ATP5PB] and G_522__46__5 [ATP5PF] and G_521__46__1 [ATP5ME]) or (G_10632__46__1 [ATP5MG] and G_517__46__2 [ATP5MC2] and G_4905__46__1 [NSF] and G_10476__46__1 [ATP5PD] and G_515__46__1 [ATP5PB] and G_9551__46__3 [ATP5MF] and G_522__46__5 [ATP5PF] and G_521__46__1 [ATP5ME]) or (G_10632__46__1 [ATP5MG] and G_517__46__2 [ATP5MC2] and G_4905__46__1 [NSF] and G_10476__46__1 [ATP5PD] and G_9551__46__3 [ATP5MF] and G_522__46__5 [ATP5PF] and G_521__46__1 [ATP5ME] and G_515__46__1 [ATP5PB]) or (G_517__46__2 [ATP5MC2] and G_4905__46__1 [NSF] and G_515__46__1 [ATP5PB] and G_10476__46__1 [ATP5PD] and G_521__46__1 [ATP5ME] and G_10632__46__1 [ATP5MG] and